4-hydroxyphenylpyruvate biosynthesis in an organism or community that the file does not name
Subsystem of GCA_009680455.1 (dienerlab/2026_strain_course), a genome-scale metabolic model of an organism or community that the file does not name. It holds 12 reactions and 3 genes.

reaction | equation | compartment | EC | gene rule | PMID
methionine aminotransferase | L-Tyrosine + 4-methylthio 2-oxobutyrate ⇌ L-Methionine + p-hydroxyphenylpyruvate | cytosol | 2.6.1.1, 2.6.1.57, 2.6.1.5, 2.6.1.27 | WKRD01000005_1_256 or WKRD01000008_1_121 or WKRD01000010_1_33 | -
2-keto-4-methylthiobutyrate transamination | L-Glutamate + 4-methylthio 2-oxobutyrate ⇌ 2-Oxoglutarate + L-Methionine | cytosol | 2.6.1.1, 2.6.1.57, 2.6.1.27 | WKRD01000005_1_256 or WKRD01000008_1_121 or WKRD01000010_1_33 | -
L-Aspartate:2-oxoglutarate aminotransferase | 2-Oxoglutarate + L-Aspartate ⇌ L-Glutamate + Oxaloacetate | cytosol | 2.6.1.1, 2.6.1.57, 2.6.1.27 | WKRD01000005_1_256 or WKRD01000008_1_121 or WKRD01000010_1_33 | -
L-Tryptophan:2-oxoglutarate aminotransferase | 2-Oxoglutarate + L-Tryptophan ⇌ L-Glutamate + Indolepyruvate | cytosol | 2.6.1.1, 2.6.1.57, 2.6.1.27 | WKRD01000005_1_256 or WKRD01000008_1_121 or WKRD01000010_1_33 | -
L-Phenylalanine:2-oxoglutarate aminotransferase | 2-Oxoglutarate + L-Phenylalanine ⇌ L-Glutamate + Phenylpyruvate | cytosol | 2.6.1.1, 2.6.1.57, 2.6.1.27 | WKRD01000005_1_256 or WKRD01000008_1_121 or WKRD01000010_1_33 | -
L-Tyrosine:2-oxoglutarate aminotransferase | 2-Oxoglutarate + L-Tyrosine ⇌ L-Glutamate + p-hydroxyphenylpyruvate | cytosol | 2.6.1.1, 2.6.1.57, 2.6.1.27 | WKRD01000005_1_256 or WKRD01000008_1_121 or WKRD01000010_1_33 | -
L-Cysteine:2-oxoglutarate aminotransferase | 2-Oxoglutarate + L-Cysteine ⇌ L-Glutamate + Mercaptopyruvate | cytosol | 2.6.1.1, 2.6.1.57, 2.6.1.27 | WKRD01000005_1_256 or WKRD01000008_1_121 or WKRD01000010_1_33 | -
L-Cysteate:2-oxoglutarate aminotransferase | 2-Oxoglutarate + L-Cysteate ⇌ L-Glutamate + 3-Sulfopyruvate | cytosol | 2.6.1.1, 2.6.1.57, 2.6.1.27 | WKRD01000005_1_256 or WKRD01000008_1_121 or WKRD01000010_1_33 | -
3-Sulfino-L-alanine:2-oxoglutarate aminotransferase | 2-Oxoglutarate + 3-Sulfinoalanine ⇌ L-Glutamate + 3-Sulfinopyruvate | cytosol | 2.6.1.1, 2.6.1.57, 2.6.1.27 | WKRD01000005_1_256 or WKRD01000008_1_121 or WKRD01000010_1_33 | -
5-Hydroxy-L-tryptophan:2-oxoglutarate aminotransferase | 2-Oxoglutarate + 5-Hydroxy-L-tryptophan ⇌ L-Glutamate + 5-Hydroxyindolepyruvate | cytosol | 2.6.1.1, 2.6.1.57, 2.6.1.27 | WKRD01000005_1_256 or WKRD01000008_1_121 or WKRD01000010_1_33 | -
L-erythro-4-Hydroxyglutamate:2-oxoglutarate aminotransferase | 2-Oxoglutarate + (2S,4R)-2-amino-4-hydroxypentanedioate ⇌ L-Glutamate + (2R)-2-hydroxy-4-oxopentanedioate | cytosol | 2.6.1.1, 2.6.1.57, 2.6.1.27 | WKRD01000005_1_256 or WKRD01000008_1_121 or WKRD01000010_1_33 | -
L-arogenate:2-oxoglutarate aminotransferase | Oxaloacetate + Pretyrosine ⇌ L-Aspartate + Prephenate | cytosol | 2.6.1.1, 2.6.1.57, 2.6.1.27 | WKRD01000005_1_256 or WKRD01000008_1_121 or WKRD01000010_1_33 | -

Genes: WKRD01000005_1_256, WKRD01000008_1_121, WKRD01000010_1_33